Vitamin B2 metabolism in Staphylococcus aureus M0404
Subsystem of AGORA2 Staphylococcus aureus M0404, a genome-scale metabolic model of Staphylococcus aureus M0404, version 2.01. It holds 14 reactions and 13 genes.

1. 3,4-Dihydroxy-2-butanone-4-phosphate synthase (DB4PS), EC 4.1.99.12
   D-ribulose 5-phosphate(2-) -> 3,4-dihydroxy-2-butanone 4-phosphate + Formate + H+  (cytosol)
   Genes: 1224929.3.1503_6.peg

2. riboflavin synthase (RBFSa), EC 2.5.1.9
   4-(1-D-Ribitylamino)-5-aminouracil + 3,4-dihydroxy-2-butanone 4-phosphate -> 6,7-Dimethyl-8-(1-D-ribityl)lumazine + 2 H2O + phosphate  (cytosol)
   Genes: 1224929.3.1502_8.peg

3. riboflavin synthase (RBFSb), EC 2.5.1.9
   2 6,7-Dimethyl-8-(1-D-ribityl)lumazine -> 4-(1-D-Ribitylamino)-5-aminouracil + Riboflavin  (cytosol)
   Genes: 1224929.3.1504_10.peg

4. Riboflavin Kinase (RBFK), EC 2.7.1.26
   ATP + Riboflavin -> ADP + FMN + H+  (cytosol)
   Genes: 1224929.3.939_17_19.peg

5. FMN Adenylyltransferase (FMNAT), EC 2.7.7.2
   ATP + FMN + H+ -> FAD + Diphosphate  (cytosol)
   Genes: 1224929.3.939_17_19.peg

6. FMN reductase (FMNRx), EC 1.5.1.29
   FMN + H+ + NADH -> Reduced FMN + NAD+  (cytosol)
   Genes: B962_RS04470

7. diaminohydroxyphosphoribosylaminopryrimidine deaminase (25drapp) (DHPPDA2), EC 3.5.4.26
   2,5-Diamino-6-(ribosylamino)-4-(3H)-pyrimidinone 5-phosphate + H2O + H+ -> 5-Amino-6-(5-phosphoribosylamino)uracil + Ammonium  (cytosol)
   Genes: 1224929.3.1505_2_5.peg

8. 5-amino-6-(5-phosphoribosylamino)uracil reductase (APRAUR), EC 1.1.1.193
   5-Amino-6-(5-phosphoribosylamino)uracil + H+ + NADPH -> 5-Amino-6-(5-phosphoribitylamino)uracil + NADP+  (cytosol)
   Genes: 1224929.3.1505_2_5.peg

9. pyrimidine phosphatase (PMDPHT), EC 3.1.3.-
   5-Amino-6-(5-phosphoribitylamino)uracil + H2O -> 4-(1-D-Ribitylamino)-5-aminouracil + phosphate  (cytosol)
   Genes: 1224929.3.636.peg

10. Ferroxidase (FERO), EC 1.16.3.1
   4 Fe2+ + 4 H+ + O2 -> 4 Fe3+ + 2 H2O  (cytosol)
   Genes: B962_RS13575

11. GTP cyclohydrolase II (GTPCII), EC 3.5.4.25
   GTP + 3 H2O -> 2,5-Diamino-6-hydroxy-4-(5-phosphoribosylamino)-pyrimidine + Formate + 2 H+ + Diphosphate  (cytosol)
   Genes: 1224929.3.1503_6.peg

12. diaminohydroxyphosphoribosylaminopyrimidine deaminase (DHPPDA), EC 3.5.4.26
   2,5-Diamino-6-hydroxy-4-(5-phosphoribosylamino)-pyrimidine + H2O + H+ -> 5-Amino-6-(5-phosphoribosylamino)uracil + Ammonium  (cytosol)
   Genes: B962_RS11670 and B962_RS11670

13. GTP diphosphokinase (GTPDPK), EC 2.7.6.5
   ATP + GTP -> AMP + Guanosine 3-diphosphate 5-triphosphate + H+  (cytosol)
   Genes: B962_RS11025 or (B962_RS07575 or B962_RS15370)

14. 5-Nucleotidase (dTMP) (NTD5_a), EC 3.1.3.35, 3.1.3.5, 3.1.3.89
   H2O + NMN -> phosphate + N-Ribosylnicotinamide  (cytosol)
   Genes: B962_RS16505

Genes: 1224929.3.1505_2_5.peg, 1224929.3.1503_6.peg, B962_RS11670, B962_RS13575, 1224929.3.939_17_19.peg, B962_RS04470, B962_RS11025, B962_RS07575, B962_RS15370, B962_RS16505, 1224929.3.636.peg, 1224929.3.1502_8.peg, 1224929.3.1504_10.peg